Valine, leucine, and isoleucine metabolism in Lactobacillus ruminis ATCC 25644
Subsystem of AGORA2 Lactobacillus ruminis ATCC 25644, a genome-scale metabolic model of Lactobacillus ruminis ATCC 25644, version 2.01. It holds 3 reactions and 1 gene.
Reactions are grouped by the subsystem they have in other AGORA2 strains.

1. Isoleucine Transaminase (ILETA), EC 2.6.1.42
   2-Oxoglutarate + L-isoleucine <=> 3-methyl-2-oxopentanoate + L-glutamate  (cytoplasm)
   Genes: 525362.3.494_18.peg
   Rhea 24804; KEGG R02199; MetaNetX MNXR96228

2. Leucine Transaminase (LEUTA), EC 2.6.1.42, 2.6.1.6, 2.6.1.67
   2-Oxoglutarate + L-leucine <=> 4-methyl-2-oxopentanoate + L-glutamate  (cytoplasm)
   Genes: 525362.3.494_18.peg
   Rhea 18324; KEGG R01090; MetaNetX MNXR96229

3. Valine Transaminase (VALTA), EC 2.6.1.42, 2.6.1.6
   2-Oxoglutarate + L-valine <=> 3-methyl-2-oxobutanoate + L-glutamate  (cytoplasm)
   Genes: 525362.3.494_18.peg
   KEGG R01214; MetaNetX MNXR96230